# Cardiolipin Biosynthesis CL(22:5(7Z,10Z,13Z,16Z,19Z)/16:1(9Z)/16:0/18:1(9Z)) (SMP0689875)

Organism: Rattus norvegicus
Category: Metabolite Pathway / Metabolic
Propagated by homology from SMP0236940

## Summary
Cardiolipin (CL) is an important component of the inner mitochondrial membrane where it constitutes about 20% of the total lipid composition. It is essential for the optimal function of numerous enzymes that are involved in mitochondrial energy metabolism (Wikipedia). Cardiolipin biosynthesis occurs mainly in the mitochondria, but there also exists an alternative synthesis route for CDP-diacylglycerol that takes place in the endoplasmic reticulum. This second route may supplement this pathway. All membrane-localized enzymes are coloured dark green in the image. First, dihydroxyacetone phosphate (or glycerone phosphate) from glycolysis is used by the cytosolic enzyme glycerol-3-phosphate dehydrogenase [NAD(+)] to synthesize sn-glycerol 3-phosphate. Second, the mitochondrial outer membrane enzyme glycerol-3-phosphate acyltransferase esterifies an acyl-group to the sn-1 position of sn-glycerol 3-phosphate to form 1-acyl-sn-glycerol 3-phosphate (lysophosphatidic acid or LPA). Third, the enzyme 1-acyl-sn-glycerol-3-phosphate acyltransferase converts LPA into phosphatidic acid (PA or 1,2-diacyl-sn-glycerol 3-phosphate) by esterifying an acyl-group to the sn-2 position of the glycerol backbone. PA is then transferred to the inner mitochondrial membrane to continue cardiolipin synthesis. Fourth, magnesium-dependent phosphatidate cytidylyltransferase catalyzes the conversion of PA into CDP-diacylglycerol. Fifth, CDP-diacylglycerol--glycerol-3-phosphate 3-phosphatidyltransferase synthesizes phosphatidylglycerophosphate (PGP). Sixth, phosphatidylglycerophosphatase and protein-tyrosine phosphatase dephosphorylates PGP to form phosphatidylglycerol (PG). Last, cardiolipin synthase catalyzes the synthesis of cardiolipin by transferring a phosphatidyl group from a second CDP-diacylglycerol to PG. It requires a divalent metal cation cofactor.

## References
PMID 15057822, PMID 22673903, PMID 15489334, PMID 15632090